One subsystem of SRR9219822.asm1 (Gibbons-Lab/2021_microbiome_course_data), a genome-scale metabolic model of an organism or community that the file does not name: 6 reactions and 4 genes.
The model file names no subsystems; reactions are grouped by the subsystem or pathway that their identifiers have in BiGG, VMH, KEGG or MetaCyc, so a group may be only a fragment of its pathway.

1. MECDPDH4E
   2-C-methyl-D-erythritol 2,4-cyclodiphosphate + Reduced ferredoxin + H+ <=> Oxidized ferredoxin + 1-hydroxy-2-methyl-2-(E)-butenyl 4-diphosphate + H2O  (cytosol)
   Genes: k141_165_62

2. 1-hydroxy-2-methyl-2-(E)-butenyl 4-diphosphate reductase (dmpp), EC 1.17.1.2
   1-hydroxy-2-methyl-2-(E)-butenyl 4-diphosphate + H+ + Nicotinamide adenine dinucleotide phosphate - reduced => Dimethylallyl diphosphate + H2O + Nicotinamide adenine dinucleotide phosphate  (cytosol)
   Genes: k141_306_82
   MetaNetX MNXR97525

3. 1-hydroxy-2-methyl-2-(E)-butenyl 4-diphosphate reductase (ipdp), EC 1.17.1.2
   1-hydroxy-2-methyl-2-(E)-butenyl 4-diphosphate + H+ + Nicotinamide adenine dinucleotide phosphate - reduced => H2O + Isopentenyl diphosphate + Nicotinamide adenine dinucleotide phosphate  (cytosol)
   Genes: k141_306_82
   MetaNetX MNXR100810

4. Geranylgeranyltranstransferase, EC 2.5.1.81
   Geranylgeranyl diphosphate + Isopentenyl diphosphate => All trans Pentaprenyl diphosphate + Diphosphate  (cytosol)
   Genes: k141_149_18 or k141_40_26
   Rhea 25694, 25695; KEGG R07475; MetaNetX MNXR100137

5. Trans pentaprenyltranstransferase, EC 2.5.1.-
   Isopentenyl diphosphate + All trans Pentaprenyl diphosphate => All trans Hexaprenyl diphosphate + Diphosphate  (cytosol)
   Genes: k141_149_18
   Rhea 22632, 22633; KEGG R05613; MetaNetX MNXR103150

6. 2C-methyl-D-erythritol 2,4 cyclodiphosphate dehydratase
   2-C-methyl-D-erythritol 2,4-cyclodiphosphate + Nicotinamide adenine dinucleotide phosphate - reduced => 1-hydroxy-2-methyl-2-(E)-butenyl 4-diphosphate + H2O + Nicotinamide adenine dinucleotide phosphate  (cytosol)
   Genes: k141_165_62
   MetaNetX MNXR101451

Genes: k141_306_82, k141_149_18, k141_40_26, k141_165_62

Subsystem: Terpenoid backbone biosynthesis